Cell Envelope Biosynthesis, LPS Biosynthesis in Pseudomonas putida KT2440
Subsystem of lb-wt_stationary_phaseContext_Model (extrevaro/e-merlin), a genome-scale metabolic model of Pseudomonas putida KT2440. It holds 11 reactions and 7 genes.
The model file names no subsystems; reactions are grouped by the subsystem or pathway that their identifiers have in BiGG, VMH, KEGG or MetaCyc, so a group may be only a fragment of its pathway.

1. LPS heptose kinase I  P putida LPS core synthesis (HEPK1_kt)
   ATP C10H12N5O13P3 + Heptosyl heptosyl kdo2 lipidA from pseudomonas → ADP C10H12N5O10P2 + H+ + Heptosyl 1 3 phospho 4 heptosyl 1 5 kdo2 lipidA  (cytosol)
   Genes: PP_0344

2. LPS heptose kinase II  Pputida LPS core synthesis (HEPK2_kt)
   ATP C10H12N5O13P3 + Heptosyl 1 3 phospho 4 heptosyl 1 5 kdo2 lipidA → ADP C10H12N5O10P2 + H+ + Heptosyl 1 3 biphospho 2 4 heptosyl 1 5 kdo2 lipidA  (cytosol)
   Genes: PP_0345 or PP_0346

3. Phosphoethanolamine transferase  c C181 (PETNT181_kt)
   Heptosyl 1 3 biphospho 2 4 heptosyl 1 5 kdo2 lipidA + Phosphatidylethanolamine (dioctadec-11-enoyl, n-C18:1) → 1,2-Diacyl-sn-glycerol (dioctadec-11-enoyl, n-C18:1) + Heptosyl 1 3 ethanolaminephosphate 2 phospho 4 heptosyl 1 5 kdo2 lipidA  (cytosol)

4. LPS heptose kinase III  Pputida LPS core synthesis (HEPK3_kt)
   ATP C10H12N5O13P3 + Heptosyl 1 3 ethanolaminephosphate 2 phospho 4 heptosyl 1 5 kdo2 lipidA → ADP C10H12N5O10P2 + H+ + Phospho 6 heptosyl 1 3 ethanolaminephosphate 2 phospho 4 heptosyl 1 5 kdo2 lipidA  (cytosol)
   Genes: PP_0345 or PP_0346

5. LPS heptose carbamoyltransferase  LPS core P putida synthesis (HEPCT)
   Carbamoyl phosphate + Phospho 6 heptosyl 1 3 ethanolaminephosphate 2 phospho 4 heptosyl 1 5 kdo2 lipidA → H+ + Carbamyl 7 phospho 6 heptosyl 1 3 ethanolaminephosphate 2 phospho 4 heptosyl 1 5 kdo2 lipidA + Phosphate  (cytosol)
   Genes: PP_4944

6. Galactosyltransferase  LPS core synthesis   galactosyl  1 3Hep1  heptosyl  1 3  heptosyl  1 5  kdo2 lipidA (LPSGTR1_kt)
   Carbamyl 7 phospho 6 heptosyl 1 3 ethanolaminephosphate 2 phospho 4 heptosyl 1 5 kdo2 lipidA + UDPgalactose → Galactosyl 1 3 LPS inner core kt + H+ + UDP C9H11N2O12P2  (cytosol)
   Genes: PP_0343

7. Glucosyltransferase  LPS core synthesis   glycosyl  1  4  galactosyl  1 3Hep1  heptosyl  1 3  heptosyl  1 5  kdo2 lipidA (LPSGTR2_kt)
   Galactosyl 1 3 LPS inner core kt + UDPglucose → Glucosyl 1 4 galactosyl 1 3 LPS iner core kt + H+ + UDP C9H11N2O12P2  (cytosol)
   Genes: PP_4943

8. LPS alanyltransferase  LPS core Pputida synthesis (LPSALAT)
   L-Alanyl-tRNA(Ala) + Glucosyl 1 4 galactosyl 1 3 LPS iner core kt → Glucosyl 1 4 alanyl 2 galactosyl 1 3Hep1 heptosyl 1 3 heptosyl 1 5 kdo2 lipidA + TRNA(Ala)  (cytosol)

9. Glycosyltransferase III  LPS core synthesis   glucosyl  1  3 glucosyl  1  4  alanyl   2  galactosyl  1 3Hep1  heptosyl  1 3  heptosyl  1 5  kdo2 lipidA (LPSGTR3_kt)
   Glucosyl 1 4 alanyl 2 galactosyl 1 3Hep1 heptosyl 1 3 heptosyl 1 5 kdo2 lipidA + UDPglucose → Glucosyl 1 3 glucosyl 1 4 alanyl 2 galactosyl 1 3Hep1 heptosyl 1 3 heptosyl 1 5 kdo2 lipidA + H+ + UDP C9H11N2O12P2  (cytosol)

10. Glycosyltransferase IV  LPS core synthesis   glucosyl  1  6  glucosyl  1  3 glucosyl  1  4  alanyl   2  galactosyl  1 3Hep1  heptosyl  1 3  heptosyl  1 5  kdo2 lipidA (LPSGTR4_kt)
   Glucosyl 1 3 glucosyl 1 4 alanyl 2 galactosyl 1 3Hep1 heptosyl 1 3 heptosyl 1 5 kdo2 lipidA + UDPglucose → H+ + Lipopolysaccharide core Pputida + UDP C9H11N2O12P2  (cytosol)

11. Core oligosaccharide lipid A transport via ABC system  periplasm (COLIPAabcpp_kt)
   ATP C10H12N5O13P3 [cytosol] + H2O [cytosol] + Lipopolysaccharide core Pputida [cytosol] → ADP C10H12N5O10P2 [cytosol] + H+ [cytosol] + Lipopolysaccharide core Pputida [periplasm] + Phosphate [cytosol]
   Genes: PP_4935

Genes: PP_4944, PP_0344, PP_0345, PP_0346, PP_0343, PP_4943, PP_4935